One subsystem of AGORA2 Enterococcus faecalis B3119, a genome-scale metabolic model of Enterococcus faecalis B3119, version 2.01: 11 reactions and 12 genes.

1. adenylsuccinate lyase, EC 4.3.2.2
   N6-(1,2-Dicarboxyethyl)-AMP <=> AMP + Fumarate  (cytosol)
   Genes: SOW_RS14475

2. adenylosuccinate lyase, EC 4.3.2.2
   (S)-2-[5-Amino-1-(5-phospho-D-ribosyl)imidazole-4-carboxamido]succinate <=> 5-Amino-1-(5-Phospho-D-ribosyl)imidazole-4-carboxamide + Fumarate  (cytosol)
   Genes: SOW_RS14475

3. Phosphoribosylaminoimidazolecarboxamide Formyltransferase, EC 2.1.2.3
   10-Formyltetrahydrofolate + 5-Amino-1-(5-Phospho-D-ribosyl)imidazole-4-carboxamide <=> 5-Formamido-1-(5-phospho-D-ribosyl)imidazole-4-carboxamide + 5,6,7,8-Tetrahydrofolate  (cytosol)
   Genes: 1157395.3.1790_12.peg

4. IMP Cyclohydrolase, EC 2.1.2.3, 3.5.4.10
   H2O + IMP <=> 5-Formamido-1-(5-phospho-D-ribosyl)imidazole-4-carboxamide  (cytosol)
   Genes: 1157395.3.1790_12.peg

5. Glutamine Phosphoribosyldiphosphate Amidotransferase, EC 2.4.2.14
   L-glutamine + H2O + 5-Phospho-alpha-D-ribose 1-diphosphate => L-glutamate + Diphosphate + 5-Phospho-beta-D-ribosylamine  (cytosol)
   Genes: 1157395.3.1793.peg

6. phosphoribosylglycinamide synthetase, EC 6.3.4.13
   ATP + Glycine + 5-Phospho-beta-D-ribosylamine => ADP + N1-(5-Phospho-D-ribosyl)glycinamide + H+ + phosphate  (cytosol)
   Genes: 1157395.3.1789.peg

7. phosphoribosylglycinamide formyltransferase, irreversible, EC 2.1.2.2
   10-Formyltetrahydrofolate + N1-(5-Phospho-D-ribosyl)glycinamide => N2-Formyl-N1-(5-phospho-D-ribosyl)glycinamide + H+ + 5,6,7,8-Tetrahydrofolate  (cytosol)
   Genes: 1157395.3.1791_3.peg

8. Phosphoribosylformylglycinamidine Synthase, EC 6.3.5.3
   ATP + N2-Formyl-N1-(5-phospho-D-ribosyl)glycinamide + L-glutamine + H2O => ADP + 2-(Formamido)-N1-(5-phospho-D-ribosyl)acetamidine + L-glutamate + H+ + phosphate  (cytosol)
   Genes: 1157395.3.1794_5.peg or 1157395.3.1795_6.peg or 1157395.3.1796_7.peg

9. phosphoribosylaminoimidazole synthase, EC 6.3.3.1
   ATP + 2-(Formamido)-N1-(5-phospho-D-ribosyl)acetamidine => ADP + 5-amino-1-(5-phospho-D-ribosyl)imidazole + 2 H+ + phosphate  (cytosol)
   Genes: 1157395.3.1792_8.peg

10. Phosphoribosylaminoimidazole carboxylase, EC 4.1.1.21
   5-amino-1-(5-phospho-D-ribosyl)imidazole + ATP + Bicarbonate => 5-amino-1-(5-phospho-D-ribosyl)imidazole-4-carboxylate + ADP + H+ + phosphate  (cytosol)
   Genes: 1157395.3.1798_9.peg or 1157395.3.2289_15.peg

11. phosphoribosylaminoimidazolesuccinocarboxamide synthase, EC 6.3.2.6
   5-amino-1-(5-phospho-D-ribosyl)imidazole-4-carboxylate + L-aspartate + ATP => (S)-2-[5-Amino-1-(5-phospho-D-ribosyl)imidazole-4-carboxamido]succinate + ADP + H+ + phosphate  (cytosol)
   Genes: 1157395.3.1797_10.peg

Genes: SOW_RS14475, 1157395.3.1790_12.peg, 1157395.3.1798_9.peg, 1157395.3.2289_15.peg, 1157395.3.1791_3.peg, 1157395.3.1793.peg, 1157395.3.1789.peg, 1157395.3.1792_8.peg, 1157395.3.1797_10.peg, 1157395.3.1794_5.peg, 1157395.3.1795_6.peg, 1157395.3.1796_7.peg

Subsystem: Purine synthesis